AGORA2 Enterococcus faecalis T9: Glutathione metabolism
Organism: Enterococcus faecalis T9
4 reactions and 4 genes.

1. Alanyl Aminopeptidase (Cys-Gly), EC 3.4.11.1, 3.4.11.2, 3.4.11.23, 3.4.13.-, 3.4.13.18
   L-cysteinylglycine + Water => L-cysteine + Glycine  (cytosol)
   Genes: WMU_RS13650 or WMU_RS08080

2. Gamma-Glutamylcysteine Synthetase, EC 6.3.2.2
   ATP + L-cysteine + L-glutamate => ADP + gamma-L-Glutamyl-L-cysteine + proton + hydrogenphosphate  (cytosol)
   Genes: WMU_RS17125

3. Glutathione Synthetase, EC 6.3.2.3
   ATP + gamma-L-Glutamyl-L-cysteine + Glycine => ADP + Reduced glutathione + proton + hydrogenphosphate  (cytosol)
   Genes: WMU_RS17125

4. glutathione disulfide reductase, EC 1.8.1.7
   2 Reduced glutathione + Nicotinamide adenine dinucleotide phosphate <=> Oxidized glutathione + proton + Nicotinamide adenine dinucleotide phosphate - reduced  (cytosol)
   Genes: WMU_RS17985